1316410.3 (emmamglass/PATHGENN): Metabolism of xenobiotics by cytochrome P450
Organism: Streptococcus sp. HSISS1
21 reactions and 7 genes.
The model file names no subsystems; reactions are grouped by the subsystem or pathway that their identifiers have in BiGG, VMH, KEGG or MetaCyc, so a group may be only a fragment of its pathway.
Identifiers like pkb:B4V02_20495 are KEGG genes, often of other species, which seem to stand in for this genome's matching genes.

1. 1,2-Dihydronaphthalene-1,2-diol dehydrogenase (rxn32876_c), EC 1.3.1.20
   1,2-Dihydronaphthalene-1,2-diol + NADP => 1,2-Naphthalenediol + NADPH + H+  (cytosol)
   Genes: pkb:B4V02_20495

2. Trichloroethanol:NAD+ oxidoreductase (rxn32682_c), EC 1.1.1.1
   Chloral hydrate + NADH + H+ <=> Trichloroethanol + H2O + NAD  (cytosol)
   Genes: lpl:lp_0082 or ssah:HSISS4_01053 or stj:SALIVA_1195 or ste:STER_0949

3. glutathione-S-transferase (rxn16246_c), EC 2.5.1.18
   2,3-Epoxyaflatoxin B1 + GSH <=> Aflatoxin B1exo-8,9-epoxide-GSH  (cytosol)
   Genes: sar:SAR0971 or sjp:SJA_C1-19860

4. 1,1-Dichloroethylene-Epoxide:Glutathione S-(Chloroepoxyethyl)Transferase [2-(S-Glutathionyl)Acetyl-Chloride-Forming] (rxn04895_c), EC 2.5.1.18
   2,2-Dichlorooxirane + GSH <=> 2-(S-Glutathionyl)acetyl chloride + H+ + Cl-  (cytosol)
   Genes: sar:SAR0971 or sjp:SJA_C1-19860

5. Trichloroethene:Glutathione S-(1,2-Dichlorovinyl)Transferase (rxn04903_c), EC 2.5.1.18
   TCE + GSH <=> DCVG + H+ + Cl-  (cytosol)
   Genes: sar:SAR0971 or sjp:SJA_C1-19860

6. 2-(S-Glutathionyl)Acetyl-Chloride:Glutathione 2-(S-Glutathionyl)Acetyltransferase (rxn07181_c), EC 2.5.1.18
   GSH + 2-(S-Glutathionyl)acetyl chloride <=> 2-(S-Glutathionyl)acetyl glutathione + H+ + Cl-  (cytosol)
   Genes: sar:SAR0971 or sjp:SJA_C1-19860

7. Chloroacetyl-Chloride:Glutathione S-Chloroacetyltransferase (rxn04896_c), EC 2.5.1.18
   Chloroacetyl chloride + GSH <=> S-(2-Chloroacetyl)glutathione + H+ + Cl-  (cytosol)
   Genes: sar:SAR0971 or sjp:SJA_C1-19860

8. 1-Nitro-5-Hydroxy-6-Glutathionyl-5,6-Dihydronaphthalene Glutathione-Lyase (Epoxide-Forming) (rxn04832_c), EC 2.5.1.18
   1-Nitronaphthalene-5,6-oxide + GSH <=> 1-Nitro-5-hydroxy-6-glutathionyl-5,6-dihydronaphthalene  (cytosol)
   Genes: sar:SAR0971 or sjp:SJA_C1-19860

9. 1-Nitro-7-Hydroxy-8-Glutathionyl-7,8-Dihydronaphthalene Glutathione-Lyase (Epoxide-Forming) (rxn04830_c), EC 2.5.1.18
   1-Nitronaphthalene-7,8-oxide + GSH <=> 1-Nitro-7-hydroxy-8-glutathionyl-7,8-dihydronaphthalene  (cytosol)
   Genes: sar:SAR0971 or sjp:SJA_C1-19860

10. 2,3-Dihydro-2-S-Glutathionyl-3-Hydroxy Bromobenzene Glutathione-Lyase (Epoxide-Forming) (rxn04873_c), EC 2.5.1.18
   Bromobenzene-2,3-oxide + GSH <=> 2,3-Dihydro-2-S-glutathionyl-3-hydroxy bromobenzene  (cytosol)
   Genes: sar:SAR0971 or sjp:SJA_C1-19860

11. 7,8-dihydro-7-hydroxy-8-S-glutathionyl-benzo[a]pyrene hydrolase (rxn15652_c), EC 2.5.1.18
   Benzo[a]pyrene-cis-7,8-dihydrodiol + GSH <=> 7,8-Dihydro-7-hydroxy-8-S-glutathionyl-benzo[a]pyrene + H2O  (cytosol)
   Genes: sar:SAR0971 or sjp:SJA_C1-19860

12. (1S)-Hydroxy-(2S)-Glutathionyl-1,2-Dihydronaphthalene Glutathione-Lyase (Epoxide-Forming) (rxn04811_c), EC 2.5.1.18
   (1S,2R)-Naphthalene epoxide + GSH <=> (1S)-Hydroxy-(2S)-glutathionyl-1,2-dihydronaphthalene  (cytosol)
   Genes: sar:SAR0971 or sjp:SJA_C1-19860

13. S-(2,2-Dichloro-1-Hydroxy)Ethyl-Glutathione 2,2-Dichloroacetaldehyde-Lyase (Glutathione-Forming) (rxn04894_c), EC 2.5.1.18
   2,2-Dichloroacetaldehyde + GSH <=> S-(2,2-Dichloro-1-hydroxy)ethyl glutathione  (cytosol)
   Genes: sar:SAR0971 or sjp:SJA_C1-19860

14. 4,5-Dihydro-4-Hydroxy-5-S-Glutathionyl-Benzo[A]Pyrene Glutathione-Lyase (Epoxide-Forming) (rxn04886_c), EC 2.5.1.18
   Benzo[a]pyrene-4,5-oxide + GSH <=> 4,5-Dihydro-4-hydroxy-5-S-glutathionyl-benzo[a]pyrene  (cytosol)
   Genes: sar:SAR0971 or sjp:SJA_C1-19860

15. 2-Bromoacetaldehyde:Glutathione S-(Formylmethyl)Transferase (rxn31883_c), EC 2.5.1.18
   2-Bromoacetaldehyde + GSH <=> HBr + S-(Formylmethyl)glutathione + H+  (cytosol)
   Genes: sar:SAR0971 or sjp:SJA_C1-19860

16. 1,2-Dibromoethane:Glutathione Ethylenetransferase (rxn32152_c), EC 2.5.1.18
   1,2-Dibromoethane + GSH <=> Glutathione episulfonium ion + H+ + 2 HBr  (cytosol)
   Genes: sar:SAR0971 or sjp:SJA_C1-19860

17. (1R)-Glutathionyl-(2R)-Hydroxy-1,2-Dihydronaphthalene Glutathione-Lyase (Epoxide-Forming) (rxn04810_c), EC 2.5.1.18
   GSH + (1S,2R)-Naphthalene epoxide <=> (1R)-Glutathionyl-(2R)-hydroxy-1,2-dihydronaphthalene  (cytosol)
   Genes: sar:SAR0971 or sjp:SJA_C1-19860

18. 3,4-Dihydro-3-Hydroxy-4-S-Glutathionyl Bromobenzene Glutathione-Lyase (Epoxide-Forming) (rxn04872_c), EC 2.5.1.18
   Bromobenzene-3,4-oxide + GSH <=> 3,4-Dihydro-3-hydroxy-4-S-glutathionyl bromobenzene  (cytosol)
   Genes: sar:SAR0971 or sjp:SJA_C1-19860

19. 1-Nitro-5-Glutathionyl-6-Hydroxy-5,6-Dihydronaphthalene Glutathione-Lyase (Epoxide-Forming) (rxn04833_c), EC 2.5.1.18
   GSH + 1-Nitronaphthalene-5,6-oxide <=> 1-Nitro-5-glutathionyl-6-hydroxy-5,6-dihydronaphthalene  (cytosol)
   Genes: sar:SAR0971 or sjp:SJA_C1-19860

20. (1R)-Hydroxy-(2R)-Glutathionyl-1,2-Dihydronaphthalene Glutathione-Lyase (Epoxide-Forming) (rxn04809_c), EC 2.5.1.18
   (1R,2S)-Naphthalene epoxide + GSH <=> (1R)-Hydroxy-(2R)-glutathionyl-1,2-dihydronaphthalene  (cytosol)
   Genes: sar:SAR0971 or sjp:SJA_C1-19860

21. 1-Nitro-7-Glutathionyl-8-Hydroxy-7,8-Dihydronaphthalene Glutathione-Lyase (Epoxide-Forming) (rxn04831_c), EC 2.5.1.18
   GSH + 1-Nitronaphthalene-7,8-oxide <=> 1-Nitro-7-glutathionyl-8-hydroxy-7,8-dihydronaphthalene  (cytosol)
   Genes: sar:SAR0971 or sjp:SJA_C1-19860

Genes: pkb:B4V02_20495, lpl:lp_0082, ssah:HSISS4_01053, stj:SALIVA_1195, ste:STER_0949, sar:SAR0971, sjp:SJA_C1-19860